O-glycan metabolism in Homo sapiens
Subsystem of blankName (saracardoso/Metabolic_Models), a genome-scale metabolic model of Homo sapiens. It holds 19 reactions and 33 genes.

1. MAR07197
   [protein] + serine → [protein]-L-serine + H2O  (cytosol) Closed in the default model.

2. MAR07436, EC 2.4.1.41
   [protein]-L-serine + UDP-N-acetyl-D-galactosamine → H+ + Tn-antigen + UDP  (Golgi apparatus)
   Genes: GALNT16 or GALNTL5 or GALNT7 or GALNT18 or GALNT3 or GALNT12 or GALNT8 or GALNT15 or GALNT5 or GALNT6 or GALNT1 or GALNT2 or GALNT13 or GALNT14 or GALNT10 or GALNTL6 or GALNT11 or GALNT9 or GALNT17 or GALNT4 or POC1B-GALNT4

3. MAR07174, EC 2.4.1.147
   Tn-antigen + UDP-N-acetylglucosamine → core 3 + H+ + UDP  (Golgi apparatus)
   Genes: B3GNT6 Closed in the default model.

4. MAR07175, EC 2.4.1.148
   core 3 + UDP-N-acetylglucosamine → core 4 + H+ + UDP  (Golgi apparatus)
   Genes: GCNT3 or B3GNT6 Closed in the default model.

5. MAR07180, EC 2.4.1.102
   Tn-antigen + UDP-N-acetylglucosamine → G00031 + H+ + UDP  (Golgi apparatus)
   Genes: GCNT3 or GCNT4 or GCNT1

6. MAR07181, EC 2.4.1.-
   G00031 + UDP-galactose → G00032 + H+ + UDP  (Golgi apparatus)
   Genes: B4GALT5

7. MAR07183, EC 2.4.99.3
   CMP-N-acetylneuraminate + Tn-antigen → CMP + H+ + sialyl-Tn antigen  (Golgi apparatus)
   Genes: ST6GALNAC1

8. MAR07438, EC 2.4.1.122
   Tn-antigen + UDP-galactose → H+ + T-antigen + UDP  (Golgi apparatus)
   Genes: C1GALT1 or C1GALT1C1 Closed in the default model.

9. MAR07171, EC 2.4.99.4
   CMP-N-acetylneuraminate + T-antigen → CMP + H+ + sialyl-T antigen  (Golgi apparatus)
   Genes: ST3GAL1 or ST3GAL4 or ST3GAL2 Closed in the default model.

10. MAR07172, EC 2.4.99.3
   CMP-N-acetylneuraminate + sialyl-T antigen → CMP + disialyl-T antigen + H+  (Golgi apparatus)
   Genes: ST6GALNAC1 Closed in the default model.

11. MAR07440, EC 2.4.1.102
   T-antigen + UDP-N-acetylglucosamine → core 2 + H+ + UDP  (Golgi apparatus)
   Genes: GCNT3 or GCNT4 or GCNT1 Closed in the default model.

12. MAR08255, EC 2.4.1.-
   core 2 + UDP-N-acetylglucosamine → glcnac-alpha-1,4-core 2 + H+ + UDP  (Golgi apparatus)
   Genes: A4GNT Closed in the default model.

13. MAR08254, EC 2.4.1.-
   T-antigen + UDP-N-acetylglucosamine → glcnac-alpha-1,4-core 1 + H+ + UDP  (Golgi apparatus)
   Genes: A4GNT Closed in the default model.

14. MAR08256
   Tn-antigen + UDP-N-acetyl-D-galactosamine → core 5 + H+ + UDP  (Golgi apparatus) Closed in the default model.

15. MAR08257
   Tn-antigen + UDP-N-acetylglucosamine → core 6 + H+ + UDP  (Golgi apparatus)
   Genes: GCNT1

16. MAR08258
   core 6 + UDP-galactose → F1alpha + H+ + UDP  (Golgi apparatus)

17. MAR08260
   Tn-antigen + UDP-N-acetyl-D-galactosamine → core 7 + H+ + UDP  (Golgi apparatus) Closed in the default model.

18. MAR08261
   Tn-antigen + UDP-galactose → core 8 + H+ + UDP  (Golgi apparatus) Closed in the default model.

19. Galnac Transferase, Golgi Apparatus, EC 2.4.1.41
   UDP-N-acetyl-D-galactosamine + Protein-Linked Serine Or Threonine Residue (O-Glycosylation Site) → H+ + Tn-antigen + UDP  (Golgi apparatus)
   Genes: GALNT7 or GALNT3 or GALNT12 or GALNT8 or GALNT15 or GALNT5 or GALNT6 or GALNT1 or GALNT2 or GALNT13 or GALNT14 or GALNT10 or GALNT11 or GALNT9 or GALNT4
   Evidence: PMID 10767557, 12417297, 12507512, 12634319, 15147861, 9765313 Closed in the default model.

Genes: ST3GAL1, ST3GAL4, ST3GAL2, ST6GALNAC1, B3GNT6, GCNT3, GCNT4, GCNT1, B4GALT5, GALNT16, GALNTL5, GALNT7, GALNT18, GALNT3, GALNT12, GALNT8, GALNT15, GALNT5, GALNT6, GALNT1, GALNT2, GALNT13, GALNT14, GALNT10, GALNTL6, GALNT11, GALNT9, GALNT17, GALNT4, POC1B-GALNT4, C1GALT1, C1GALT1C1, A4GNT